A KEGG organism pathway
Organism: Chlamydia trachomatis L2b/Ams5 (Prokaryotes > Bacteria > Chlamydiota > Chlamydia)
Projected from a reference pathway through KEGG orthologs, so not all of it need apply to this organism.

[Reactions]
L-Glutamine => D-Glucosamine 6-phosphate. L-Glutamine + D-Fructose 6-phosphate <=> L-Glutamate + D-Glucosamine 6-phosphate (R00768, EC 2.6.1.16). Catalysed by glutamine---fructose-6-phosphate transaminase (isomerizing): L2BAMS5_00869.
L-Aspartate <=> Oxaloacetate. L-Aspartate + 2-Oxoglutarate <=> Oxaloacetate + L-Glutamate (R00355, EC 2.6.1.1). Catalysed by aspartate aminotransferase: L2BAMS5_00670.

Name of this pathway: Alanine, aspartate and glutamate metabolism - Chlamydia trachomatis L2b/Ams5
KEGG pathway ctlz00250
Class: Metabolism > Amino acid metabolism
